One subsystem of AGORA2 Salmonella enterica subsp enterica serovar Heidelberg str CFSAN00322, a genome-scale metabolic model of Salmonella enterica subsp enterica serovar Heidelberg str CFSAN00322, version 2.01: 127 reactions and 9 genes.

reaction | equation | compartment | EC | gene rule | PMID
10-methyl-trans-undec-2-enoyl-ACPNAD+ oxidoreductase (A-specific) | 10-methyl-trans-undec-2-enoyl-ACP + H+ + NADH → 10-methyl-undecanoyl-ACP + NAD+ | cytosol | 1.3.1.9 | CFSAN00322_RS42900 | -
10-methyl-undecanoyl-ACPmalonyl-[acyl-carrier-protein] C-acyltransferase (decarboxylating) | 10-methyl-undecanoyl-ACP + H+ + Malonyl-[acyl-carrier protein] → 12-methyl-3-oxo-tridecanoyl-ACP + acyl carrier protein + CO2 | cytosol | 2.3.1.41 | CFSAN00322_RS29130 and CFSAN00322_RS29110 | -
12-methyl-3-oxo-tridecanoyl-ACPNADP+ oxidoreductase | 12-methyl-3-oxo-tridecanoyl-ACP + H+ + NADPH ⇌ 12-methyl-3-hydroxy-tridecanoyl-ACP + NADP+ | cytosol | 1.1.1.100 | CFSAN00322_RS29120 or CFSAN00322_RS45415 | -
Fatty-acyl-ACP synthase (n-C14:0ACP), reversed | acyl carrier protein + CO2 + H2O + Myristoyl-ACP (n-C14:0ACP) + 2 NADP+ → Dodecanoyl-ACP (n-C12:0ACP) + 3 H+ + Malonyl-[acyl-carrier protein] + 2 NADPH | cytosol | - | - | -
3-oxoacyl-[acyl-carrier-protein] synthase (n-C14:0) | Dodecanoyl-ACP (n-C12:0ACP) + H+ + Malonyl-[acyl-carrier protein] → 3-Oxotetradecanoyl-[acyl-carrier protein] + acyl carrier protein + CO2 | cytosol | 2.3.1.41 | (CFSAN00322_RS29130 and CFSAN00322_RS29110) or CFSAN00322_RS25120 | -
3-oxoacyl-[acyl-carrier-protein] reductase (n-C14:0) | 3-Oxotetradecanoyl-[acyl-carrier protein] + H+ + NADPH ⇌ (R)-3-Hydroxytetradecanoyl-[acyl-carrier protein] + NADP+ | cytosol | 1.1.1.100 | CFSAN00322_RS29120 or CFSAN00322_RS45415 | -
3-hydroxyacyl-[acyl-carrier-protein] dehydratase (n-C14:0) | (R)-3-Hydroxytetradecanoyl-[acyl-carrier protein] → H2O + trans-Tetradec-2-enoyl-[acyl-carrier protein] | cytosol | 4.2.1.59 | - | -
enoyl-[acyl-carrier-protein] reductase (NADH) (n-C14:0) | H+ + NADH + trans-Tetradec-2-enoyl-[acyl-carrier protein] → Myristoyl-ACP (n-C14:0ACP) + NAD+ | cytosol | 1.3.1.9 | CFSAN00322_RS42900 | -
3-oxoacyl-[acyl-carrier-protein] synthase (n-C16:0) | H+ + Malonyl-[acyl-carrier protein] + Myristoyl-ACP (n-C14:0ACP) → 3-Oxohexadecanoyl-[acyl-carrier protein] + acyl carrier protein + CO2 | cytosol | 2.3.1.41 | (CFSAN00322_RS29110 and CFSAN00322_RS29130) or CFSAN00322_RS25120 | -
3-oxoacyl-[acyl-carrier-protein] reductase (n-C16:0) | 3-Oxohexadecanoyl-[acyl-carrier protein] + H+ + NADPH ⇌ R-3-hydroxypalmitoyl-[acyl-carrier protein] + NADP+ | cytosol | 1.1.1.100 | CFSAN00322_RS45415 or CFSAN00322_RS29120 | -
3-hydroxyacyl-[acyl-carrier-protein] dehydratase (n-C16:0) | R-3-hydroxypalmitoyl-[acyl-carrier protein] → H2O + trans-Hexadec-2-enoyl-[acyl-carrier protein] | cytosol | 4.2.1.59 | - | -
enoyl-[acyl-carrier-protein] reductase (NADH) (n-C16:0) | H+ + NADH + trans-Hexadec-2-enoyl-[acyl-carrier protein] → NAD+ + Palmitoyl-ACP (n-C16:0ACP) | cytosol | 1.3.1.9 | CFSAN00322_RS42900 | -
3-oxoacyl-[acyl-carrier-protein] synthase (n-C18:0) | H+ + Malonyl-[acyl-carrier protein] + Palmitoyl-ACP (n-C16:0ACP) → 3-Oxooctadecanoyl-[acyl-carrier protein] + acyl carrier protein + CO2 | cytosol | 2.3.1.41 | CFSAN00322_RS29110 and CFSAN00322_RS29130 | -
3-oxoacyl-[acyl-carrier-protein] reductase (n-C18:0) | 3-Oxooctadecanoyl-[acyl-carrier protein] + H+ + NADPH ⇌ (R)-3-Hydroxyoctadecanoyl-[acyl-carrier protein] + NADP+ | cytosol | 1.1.1.100 | CFSAN00322_RS29120 or CFSAN00322_RS45415 | -
3-hydroxyacyl-[acyl-carrier-protein] dehydratase (n-C18:0) | (R)-3-Hydroxyoctadecanoyl-[acyl-carrier protein] → H2O + trans-octadec-2-enoyl-[acyl-carrier protein] | cytosol | 4.2.1.59 | - | -
enoyl-[acyl-carrier-protein] reductase (NADH) (n-C18:0) | H+ + NADH + trans-octadec-2-enoyl-[acyl-carrier protein] → NAD+ + Octadecanoyl-ACP (n-C18:0ACP) | cytosol | 1.3.1.9 | CFSAN00322_RS42900 | -
3-oxoacyl-[acyl-carrier-protein] synthase (n-C10:0) | H+ + Malonyl-[acyl-carrier protein] + Octanoyl-ACP (n-C8:0ACP) → 3-Oxodecanoyl-[acyl-carrier protein] + acyl carrier protein + CO2 | cytosol | 2.3.1.41 | (CFSAN00322_RS29130 and CFSAN00322_RS29110) or CFSAN00322_RS25120 | -
3-oxoacyl-[acyl-carrier-protein] reductase (n-C10:0) | 3-Oxodecanoyl-[acyl-carrier protein] + H+ + NADPH ⇌ (R)-3-Hydroxydecanoyl-[acyl-carrier protein] + NADP+ | cytosol | 1.1.1.100 | CFSAN00322_RS29120 or CFSAN00322_RS45415 | -
3-hydroxyacyl-[acyl-carrier-protein] dehydratase (n-C10:0) | (R)-3-Hydroxydecanoyl-[acyl-carrier protein] → H2O + trans-Dec-2-enoyl-[acyl-carrier protein] | cytosol | 4.2.1.59 | - | -
enoyl-[acyl-carrier-protein] reductase (NADH) (n-C10:0) | H+ + NADH + trans-Dec-2-enoyl-[acyl-carrier protein] → Decanoyl-ACP (n-C10:0ACP) + NAD+ | cytosol | 1.3.1.9 | CFSAN00322_RS42900 | -
3-oxoacyl-[acyl-carrier-protein] synthase (n-C12:0) | Decanoyl-ACP (n-C10:0ACP) + H+ + Malonyl-[acyl-carrier protein] → 3-Oxododecanoyl-[acyl-carrier protein] + acyl carrier protein + CO2 | cytosol | 2.3.1.41 | (CFSAN00322_RS29110 and CFSAN00322_RS29130) or CFSAN00322_RS25120 | -
3-oxoacyl-[acyl-carrier-protein] reductase (n-C12:0) | 3-Oxododecanoyl-[acyl-carrier protein] + H+ + NADPH ⇌ (R)-3-Hydroxydodecanoyl-[acyl-carrier protein] + NADP+ | cytosol | 1.1.1.100 | CFSAN00322_RS29120 or CFSAN00322_RS45415 | -
3-hydroxyacyl-[acyl-carrier-protein] dehydratase (n-C12:0) | (R)-3-Hydroxydodecanoyl-[acyl-carrier protein] → H2O + trans-Dodec-2-enoyl-[acyl-carrier protein] | cytosol | 4.2.1.59 | - | -
enoyl-[acyl-carrier-protein] reductase (NADH) (n-C12:0) | H+ + NADH + trans-Dodec-2-enoyl-[acyl-carrier protein] → Dodecanoyl-ACP (n-C12:0ACP) + NAD+ | cytosol | 1.3.1.9 | CFSAN00322_RS42900 | -
10-methyl-dodecanoyl-ACPmalonyl-[acyl-carrier-protein] C-acyltransferase (decarboxylating) | 10-methyl-dodecanoyl-ACP + H+ + Malonyl-[acyl-carrier protein] → 12-methyl-3-oxo-tetra-decanoyl-ACP + acyl carrier protein + CO2 | cytosol | 2.3.1.41 | CFSAN00322_RS29130 and CFSAN00322_RS29110 | -
12-methyl-3-oxo-tetra-decanoyl-ACPNADP+ oxidoreductase | 12-methyl-3-oxo-tetra-decanoyl-ACP + H+ + NADPH ⇌ 12-methyl-3-hydroxy-tetra-decanoyl-ACP + NADP+ | cytosol | 1.1.1.100 | CFSAN00322_RS45415 or CFSAN00322_RS29120 | -
12-methyl-3-hydroxy-tetra-decanoyl-ACP hydro-lyase | 12-methyl-3-hydroxy-tetra-decanoyl-ACP → 12-methyl-trans-tetra-dec-2-enoyl-ACP + H2O | cytosol | 4.2.1.59 | - | -
12-methyl-trans-tetra-dec-2-enoyl-ACPNAD+ oxidoreductase (A-specific) | 12-methyl-trans-tetra-dec-2-enoyl-ACP + H+ + NADH → 12-methyl-tetra-decanoyl-ACP + NAD+ | cytosol | 1.3.1.9 | CFSAN00322_RS42900 | -
12-methyl-tetra-decanoyl-ACPmalonyl-[acyl-carrier-protein] C-acyltransferase (decarboxylating) | 12-methyl-tetra-decanoyl-ACP + H+ + Malonyl-[acyl-carrier protein] → 14-methyl-3-oxo-hexa-decanoyl-ACP + acyl carrier protein + CO2 | cytosol | 2.3.1.41 | CFSAN00322_RS29110 and CFSAN00322_RS29130 | -
14-methyl-3-oxo-hexa-decanoyl-ACPNADP+ oxidoreductase | 14-methyl-3-oxo-hexa-decanoyl-ACP + H+ + NADPH ⇌ 14-methyl-3-hydroxy-hexa-decanoyl-ACP + NADP+ | cytosol | 1.1.1.100 | CFSAN00322_RS29120 or CFSAN00322_RS45415 | -
14-methyl-3-hydroxy-hexa-decanoyl-ACP hydro-lyase | 14-methyl-3-hydroxy-hexa-decanoyl-ACP → 14-methyl-trans-hexa-dec-2-enoyl-ACP + H2O | cytosol | 4.2.1.59 | - | -
14-methyl-trans-hexa-dec-2-enoyl-ACPNAD+ oxidoreductase (A-specific) | 14-methyl-trans-hexa-dec-2-enoyl-ACP + H+ + NADH → 14-methyl-hexa-decanoyl-ACP + NAD+ | cytosol | 1.3.1.9 | CFSAN00322_RS42900 | -
11-methyl-dodecanoyl-ACPmalonyl-[acyl-carrier-protein] C-acyltransferase (decarboxylating) | 11-methyl-dodecanoyl-ACP + H+ + Malonyl-[acyl-carrier protein] → 13-methyl-3-oxo-tetra-decanoyl-ACP + acyl carrier protein + CO2 | cytosol | 2.3.1.41 | CFSAN00322_RS29130 and CFSAN00322_RS29110 | -
13-methyl-3-oxo-tetra-decanoyl-ACPNADP+ oxidoreductase | 13-methyl-3-oxo-tetra-decanoyl-ACP + H+ + NADPH ⇌ 13-methyl-3-hydroxy-tetra-decanoyl-ACP + NADP+ | cytosol | 1.1.1.100 | CFSAN00322_RS45415 or CFSAN00322_RS29120 | -
13-methyl-3-hydroxy-tetra-decanoyl-ACP hydro-lyase | 13-methyl-3-hydroxy-tetra-decanoyl-ACP → 13-methyl-trans-tetra-dec-2-enoyl-ACP + H2O | cytosol | 4.2.1.59 | - | -
13-methyl-trans-tetra-dec-2-enoyl-ACPNAD+ oxidoreductase (A-specific) | 13-methyl-trans-tetra-dec-2-enoyl-ACP + H+ + NADH → 13-methyl-tetra-decanoyl-ACP + NAD+ | cytosol | 1.3.1.9 | CFSAN00322_RS42900 | -
13-methyl-tetra-decanoyl-ACPmalonyl-[acyl-carrier-protein] C-acyltransferase (decarboxylating) | 13-methyl-tetra-decanoyl-ACP + H+ + Malonyl-[acyl-carrier protein] → 15-methyl-3-oxo-hexa-decanoyl-ACP + acyl carrier protein + CO2 | cytosol | 2.3.1.41 | CFSAN00322_RS29110 and CFSAN00322_RS29130 | -
15-methyl-3-oxo-hexa-decanoyl-ACPNADP+ oxidoreductase | 15-methyl-3-oxo-hexa-decanoyl-ACP + H+ + NADPH ⇌ 15-methyl-3-hydroxy-hexa-decanoyl-ACP + NADP+ | cytosol | 1.1.1.100 | CFSAN00322_RS45415 or CFSAN00322_RS29120 | -
15-methyl-3-hydroxy-hexa-decanoyl-ACP hydro-lyase | 15-methyl-3-hydroxy-hexa-decanoyl-ACP → 15-methyl-trans-hexa-dec-2-enoyl-ACP + H2O | cytosol | 4.2.1.59 | - | -
15-methyl-trans-hexa-dec-2-enoyl-ACPNAD+ oxidoreductase (A-specific) | 15-methyl-trans-hexa-dec-2-enoyl-ACP + H+ + NADH → 15-methyl-hexa-decanoyl-ACP + NAD+ | cytosol | 1.3.1.9 | CFSAN00322_RS42900 | -
12-methyl-tridecanoyl-ACPmalonyl-[acyl-carrier-protein] C-acyltransferase (decarboxylating) | 12-methyl-tridecanoyl-ACP + H+ + Malonyl-[acyl-carrier protein] → 14-methyl-3-oxo-pentadecanoyl-ACP + acyl carrier protein + CO2 | cytosol | 2.3.1.41 | CFSAN00322_RS29130 and CFSAN00322_RS29110 | -
14-methyl-3-oxo-pentadecanoyl-ACPNADP+ oxidoreductase | 14-methyl-3-oxo-pentadecanoyl-ACP + H+ + NADPH ⇌ 14-methyl-3-hydroxy-pentadecanoyl-ACP + NADP+ | cytosol | 1.1.1.100 | CFSAN00322_RS45415 or CFSAN00322_RS29120 | -
2-methylpropionyl-ACPmalonyl-[acyl-carrier-protein] C-acyltransferase (decarboxylating) | 2-methylpropionyl-ACP,isobutyryl-ACP + H+ + Malonyl-[acyl-carrier protein] → 4-methyl-3-oxo-pentanoyl-ACP + acyl carrier protein + CO2 | cytosol | 2.3.1.41 | CFSAN00322_RS29130 and CFSAN00322_RS29110 | -
4-methyl-3-oxo-pentanoyl-ACPNADP+ oxidoreductase | 4-methyl-3-oxo-pentanoyl-ACP + H+ + NADPH ⇌ 4-methyl-3-hydroxy-pentanoyl-ACP + NADP+ | cytosol | 1.1.1.100 | CFSAN00322_RS29120 or CFSAN00322_RS45415 | -
3-methylbutanoyl-ACPmalonyl-[acyl-carrier-protein] C-acyltransferase (decarboxylating) | 3-methylbutanoyl-ACP,isovaleryl-ACP + H+ + Malonyl-[acyl-carrier protein] → 5-methyl-3-oxo-hexanoyl-ACP + acyl carrier protein + CO2 | cytosol | 2.3.1.41 | CFSAN00322_RS29130 and CFSAN00322_RS29110 | -
5-methyl-3-oxo-hexanoyl-ACPNADP+ oxidoreductase | 5-methyl-3-oxo-hexanoyl-ACP + H+ + NADPH ⇌ 5-methyl-3-hydroxy-hexanoyl-ACP + NADP+ | cytosol | 1.1.1.100 | CFSAN00322_RS29120 or CFSAN00322_RS45415 | -
5-methyl-3-hydroxy-hexanoyl-ACP hydro-lyase | 5-methyl-3-hydroxy-hexanoyl-ACP → 5-methyl-trans-hex-2-enoyl-ACP + H2O | cytosol | 4.2.1.59 | - | -
5-methyl-trans-hex-2-enoyl-ACPNAD+ oxidoreductase (A-specific) | 5-methyl-trans-hex-2-enoyl-ACP + H+ + NADH → 5-methyl-hexanoyl-ACP + NAD+ | cytosol | 1.3.1.9 | CFSAN00322_RS42900 | -
5-methyl-hexanoyl-ACPmalonyl-[acyl-carrier-protein] C-acyltransferase (decarboxylating) | 5-methyl-hexanoyl-ACP + H+ + Malonyl-[acyl-carrier protein] → 7-methyl-3-oxo-octanoyl-ACP + acyl carrier protein + CO2 | cytosol | 2.3.1.41 | CFSAN00322_RS29130 and CFSAN00322_RS29110 | -
7-methyl-3-oxo-octanoyl-ACPNADP+ oxidoreductase | 7-methyl-3-oxo-octanoyl-ACP + H+ + NADPH ⇌ 7-methyl-3-hydroxy-octanoyl-ACP + NADP+ | cytosol | 1.1.1.100 | CFSAN00322_RS45415 or CFSAN00322_RS29120 | -
7-methyl-3-hydroxy-octanoyl-ACP hydro-lyase | 7-methyl-3-hydroxy-octanoyl-ACP → 7-methyl-trans-oct-2-enoyl-ACP + H2O | cytosol | 4.2.1.59 | - | -
7-methyl-trans-oct-2-enoyl-ACPNAD+ oxidoreductase (A-specific) | 7-methyl-trans-oct-2-enoyl-ACP + H+ + NADH → 7-methyl-octanoyl-ACP + NAD+ | cytosol | 1.3.1.9 | CFSAN00322_RS42900 | -
7-methyl-octanoyl-ACPmalonyl-[acyl-carrier-protein] C-acyltransferase (decarboxylating) | 7-methyl-octanoyl-ACP + H+ + Malonyl-[acyl-carrier protein] → 9-methyl-3-oxo-decanoyl-ACP + acyl carrier protein + CO2 | cytosol | 2.3.1.41 | CFSAN00322_RS29130 and CFSAN00322_RS29110 | -
9-methyl-3-oxo-decanoyl-ACPNADP+ oxidoreductase | 9-methyl-3-oxo-decanoyl-ACP + H+ + NADPH ⇌ 9-methyl-3-hydroxy-decanoyl-ACP + NADP+ | cytosol | 1.1.1.100 | CFSAN00322_RS29120 or CFSAN00322_RS45415 | -
9-methyl-3-hydroxy-decanoyl-ACP hydro-lyase | 9-methyl-3-hydroxy-decanoyl-ACP → 9-methyl-trans-dec-2-enoyl-ACP + H2O | cytosol | 4.2.1.59 | - | -
9-methyl-trans-dec-2-enoyl-ACPNAD+ oxidoreductase (A-specific) | 9-methyl-trans-dec-2-enoyl-ACP + H+ + NADH → 9-methyl-decanoyl-ACP + NAD+ | cytosol | 1.3.1.9 | CFSAN00322_RS42900 | -
9-methyl-decanoyl-ACPmalonyl-[acyl-carrier-protein] C-acyltransferase (decarboxylating) | 9-methyl-decanoyl-ACP + H+ + Malonyl-[acyl-carrier protein] → 11-methyl-3-oxo-dodecanoyl-ACP + acyl carrier protein + CO2 | cytosol | 2.3.1.41 | CFSAN00322_RS29110 and CFSAN00322_RS29130 | -
11-methyl-3-oxo-dodecanoyl-ACPNADP+ oxidoreductase | 11-methyl-3-oxo-dodecanoyl-ACP + H+ + NADPH ⇌ 11-methyl-3-hydroxy-dodecanoyl-ACP + NADP+ | cytosol | 1.1.1.100 | CFSAN00322_RS45415 or CFSAN00322_RS29120 | -
11-methyl-3-hydroxy-dodecanoyl-ACP hydro-lyase | 11-methyl-3-hydroxy-dodecanoyl-ACP → 11-methyl-trans-dodec-2-enoyl-ACP + H2O | cytosol | 4.2.1.59 | - | -
11-methyl-trans-dodec-2-enoyl-ACPNAD+ oxidoreductase (A-specific) | 11-methyl-trans-dodec-2-enoyl-ACP + H+ + NADH → 11-methyl-dodecanoyl-ACP + NAD+ | cytosol | 1.3.1.9 | CFSAN00322_RS42900 | -
4-methyl-3-oxo-hexanoyl-ACPmalonyl-[acyl-carrier-protein] C-acyltransferase (decarboxylating) | 2-methylbutanoyl-ACP,2-methylbutyryl-ACP + H+ + Malonyl-[acyl-carrier protein] → 4-methyl-3-oxo-hexanoyl-ACP + acyl carrier protein + CO2 | cytosol | 2.3.1.41 | CFSAN00322_RS29130 and CFSAN00322_RS29110 | -
4-methyl-3-oxo-hexanoyl-ACPNADP+ oxidoreductase | 4-methyl-3-oxo-hexanoyl-ACP + H+ + NADPH ⇌ 4-methyl-3-hydroxy-hexanoyl-ACP + NADP+ | cytosol | 1.1.1.100 | CFSAN00322_RS45415 or CFSAN00322_RS29120 | -
4-methyl-3-hydroxy-hexanoyl-ACP hydro-lyase | 4-methyl-3-hydroxy-hexanoyl-ACP → 4-methyl-trans-hex-2-enoyl-ACP + H2O | cytosol | 4.2.1.59 | - | -
4-methyl-trans-hex-2-enoyl-ACPNAD+ oxidoreductase (A-specific) | 4-methyl-trans-hex-2-enoyl-ACP + H+ + NADH → 4-methyl-hexanoyl-ACP + NAD+ | cytosol | 1.3.1.9 | CFSAN00322_RS42900 | -
4-methyl-hexanoyl-ACPmalonyl-[acyl-carrier-protein] C-acyltransferase (decarboxylating) | 4-methyl-hexanoyl-ACP + H+ + Malonyl-[acyl-carrier protein] → 6-methyl-3-oxo-octanoyl-ACP + acyl carrier protein + CO2 | cytosol | 2.3.1.41 | CFSAN00322_RS29130 and CFSAN00322_RS29110 | -
6-methyl-3-oxo-octanoyl-ACPNADP+ oxidoreductase | 6-methyl-3-oxo-octanoyl-ACP + H+ + NADPH ⇌ 6-methyl-3-hydroxy-octanoyl-ACP + NADP+ | cytosol | 1.1.1.100 | CFSAN00322_RS45415 or CFSAN00322_RS29120 | -
6-methyl-3-hydroxy-octanoyl-ACP hydro-lyase | 6-methyl-3-hydroxy-octanoyl-ACP → 6-methyl-trans-oct-2-enoyl-ACP + H2O | cytosol | 4.2.1.59 | - | -
6-methyl-trans-oct-2-enoyl-ACPNAD+ oxidoreductase (A-specific) | 6-methyl-trans-oct-2-enoyl-ACP + H+ + NADH → 6-methyl-octanoyl-ACP + NAD+ | cytosol | 1.3.1.9 | CFSAN00322_RS42900 | -
6-methyl-octanoyl-ACPmalonyl-[acyl-carrier-protein] C-acyltransferase (decarboxylating) | 6-methyl-octanoyl-ACP + H+ + Malonyl-[acyl-carrier protein] → 8-methyl-3-oxo-decanoyl-ACP + acyl carrier protein + CO2 | cytosol | 2.3.1.41 | CFSAN00322_RS29130 and CFSAN00322_RS29110 | -
8-methyl-3-oxo-decanoyl-ACPNADP+ oxidoreductase | 8-methyl-3-oxo-decanoyl-ACP + H+ + NADPH ⇌ 8-methyl-3-hydroxy-decanoyl-ACP + NADP+ | cytosol | 1.1.1.100 | CFSAN00322_RS45415 or CFSAN00322_RS29120 | -
8-methyl-3-hydroxy-decanoyl-ACP hydro-lyase | 8-methyl-3-hydroxy-decanoyl-ACP → 8-methyl-trans-dec-2-enoyl-ACP + H2O | cytosol | 4.2.1.59 | - | -
8-methyl-trans-dec-2-enoyl-ACPNAD+ oxidoreductase (A-specific) | 8-methyl-trans-dec-2-enoyl-ACP + H+ + NADH → 8-methyl-decanoyl-ACP + NAD+ | cytosol | 1.3.1.9 | CFSAN00322_RS42900 | -
8-methyl-decanoyl-ACPmalonyl-[acyl-carrier-protein] C-acyltransferase (decarboxylating) | 8-methyl-decanoyl-ACP + H+ + Malonyl-[acyl-carrier protein] → 10-methyl-3-oxo-dodecanoyl-ACP + acyl carrier protein + CO2 | cytosol | 2.3.1.41 | CFSAN00322_RS29130 and CFSAN00322_RS29110 | -
10-methyl-3-oxo-dodecanoyl-ACPNADP+ oxidoreductase | 10-methyl-3-oxo-dodecanoyl-ACP + H+ + NADPH ⇌ 10-methyl-3-hydroxy-dodecanoyl-ACP + NADP+ | cytosol | 1.1.1.100 | CFSAN00322_RS29120 or CFSAN00322_RS45415 | -
10-methyl-3-hydroxy-dodecanoyl-ACP hydro-lyase | 10-methyl-3-hydroxy-dodecanoyl-ACP → 10-methyl-trans-dodec-2-enoyl-ACP + H2O | cytosol | 4.2.1.59 | - | -
10-methyl-trans-dodec-2-enoyl-ACPNAD+ oxidoreductase (A-specific) | 10-methyl-trans-dodec-2-enoyl-ACP + H+ + NADH → 10-methyl-dodecanoyl-ACP + NAD+ | cytosol | 1.3.1.9 | CFSAN00322_RS42900 | -
4-methyl-pentanoyl-ACPmalonyl-[acyl-carrier-protein] C-acyltransferase (decarboxylating) | 4-methyl-pentanoyl-ACP + H+ + Malonyl-[acyl-carrier protein] → 6-methyl-3-oxo-heptanoyl-ACP + acyl carrier protein + CO2 | cytosol | 2.3.1.41 | CFSAN00322_RS29130 and CFSAN00322_RS29110 | -
6-methyl-3-oxo-heptanoyl-ACPNADP+ oxidoreductase | 6-methyl-3-oxo-heptanoyl-ACP + H+ + NADPH ⇌ 6-methyl-3-hydroxy-heptanoyl-ACP + NADP+ | cytosol | 1.1.1.100 | CFSAN00322_RS29120 or CFSAN00322_RS45415 | -
3-oxoacyl-[acyl-carrier-protein] synthase (n-C6:0) | Butyryl-ACP (n-C4:0ACP) + H+ + Malonyl-[acyl-carrier protein] → 3-Oxohexanoyl-[acyl-carrier protein] + acyl carrier protein + CO2 | cytosol | 2.3.1.41 | (CFSAN00322_RS29110 and CFSAN00322_RS29130) or CFSAN00322_RS25120 | -
3-oxoacyl-[acyl-carrier-protein] reductase (n-C6:0) | 3-Oxohexanoyl-[acyl-carrier protein] + H+ + NADPH ⇌ (R)-3-Hydroxyhexanoyl-[acyl-carrier protein] + NADP+ | cytosol | 1.1.1.100 | CFSAN00322_RS45415 or CFSAN00322_RS29120 | -
3-hydroxyacyl-[acyl-carrier-protein] dehydratase (n-C6:0) | (R)-3-Hydroxyhexanoyl-[acyl-carrier protein] → H2O + trans-Hex-2-enoyl-[acyl-carrier protein] | cytosol | 4.2.1.59 | - | -
enoyl-[acyl-carrier-protein] reductase (NADH) (n-C6:0) | H+ + NADH + trans-Hex-2-enoyl-[acyl-carrier protein] → Hexanoyl-ACP (n-C6:0ACP) + NAD+ | cytosol | 1.3.1.9 | CFSAN00322_RS42900 | -
3-oxoacyl-[acyl-carrier-protein] synthase (n-C8:0) | H+ + Hexanoyl-ACP (n-C6:0ACP) + Malonyl-[acyl-carrier protein] → 3-Oxooctanoyl-[acyl-carrier protein] + acyl carrier protein + CO2 | cytosol | 2.3.1.41 | (CFSAN00322_RS29110 and CFSAN00322_RS29130) or CFSAN00322_RS25120 | -
3-oxoacyl-[acyl-carrier-protein] reductase (n-C8:0) | 3-Oxooctanoyl-[acyl-carrier protein] + H+ + NADPH ⇌ (R)-3-Hydroxyoctanoyl-[acyl-carrier protein] + NADP+ | cytosol | 1.1.1.100 | CFSAN00322_RS29120 or CFSAN00322_RS45415 | -
3-hydroxyacyl-[acyl-carrier-protein] dehydratase (n-C8:0) | (R)-3-Hydroxyoctanoyl-[acyl-carrier protein] → H2O + trans-Oct-2-enoyl-[acyl-carrier protein] | cytosol | 4.2.1.59 | - | -
enoyl-[acyl-carrier-protein] reductase (NADH) (n-C8:0) | H+ + NADH + trans-Oct-2-enoyl-[acyl-carrier protein] → NAD+ + Octanoyl-ACP (n-C8:0ACP) | cytosol | 1.3.1.9 | CFSAN00322_RS42900 | -
6-methyl-heptanoyl-ACPmalonyl-[acyl-carrier-protein] C-acyltransferase (decarboxylating) | 6-methyl-heptanoyl-ACP + H+ + Malonyl-[acyl-carrier protein] → 8-methyl-3-oxo-nonanoyl-ACP + acyl carrier protein + CO2 | cytosol | 2.3.1.41 | CFSAN00322_RS29110 and CFSAN00322_RS29130 | -
8-methyl-3-oxo-nonanoyl-ACPNADP+ oxidoreductase | 8-methyl-3-oxo-nonanoyl-ACP + H+ + NADPH ⇌ 8-methyl-3-hydroxy-nonanoyl-ACP + NADP+ | cytosol | 1.1.1.100 | CFSAN00322_RS29120 or CFSAN00322_RS45415 | -
8-methyl-nonanoyl-ACPmalonyl-[acyl-carrier-protein] C-acyltransferase (decarboxylating) | 8-methyl-nonanoyl-ACP + H+ + Malonyl-[acyl-carrier protein] → 10-methyl-3-oxo-undecanoyl-ACP + acyl carrier protein + CO2 | cytosol | 2.3.1.41 | CFSAN00322_RS29110 and CFSAN00322_RS29130 | -
10-methyl-3-oxo-undecanoyl-ACPNADP+ oxidoreductase | 10-methyl-3-oxo-undecanoyl-ACP + H+ + NADPH ⇌ 10-methyl-3-hydroxy-undecanoyl-ACP + NADP+ | cytosol | 1.1.1.100 | CFSAN00322_RS45415 or CFSAN00322_RS29120 | -
beta-ketoacyl-ACP synthase | Acetyl-ACP + H+ + Malonyl-[acyl-carrier protein] → acyl carrier protein + Acetoacetyl-ACP + CO2 | cytosol | 2.3.1.41 | (CFSAN00322_RS29130 and CFSAN00322_RS29110) or CFSAN00322_RS25120 | -
3-oxoacyl-[acyl-carrier-protein] reductase (n-C4:0) | Acetoacetyl-ACP + H+ + NADPH ⇌ (3R)-3-Hydroxyacyl-[acyl-carrier protein] + NADP+ | cytosol | 1.1.1.100 | CFSAN00322_RS29120 or CFSAN00322_RS45415 | -
3-hydroxyacyl-[acyl-carrier-protein] dehydratase (n-C4:0) | (3R)-3-Hydroxyacyl-[acyl-carrier protein] → But-2-enoyl-[acyl-carrier protein] + H2O | cytosol | 4.2.1.59 | - | -
enoyl-[acyl-carrier-protein] reductase (NADH) (n-C4:0) | But-2-enoyl-[acyl-carrier protein] + H+ + NADH → Butyryl-ACP (n-C4:0ACP) + NAD+ | cytosol | 1.3.1.9 | CFSAN00322_RS42900 | -
12-methyl-trans-tridec-2-enoyl-ACPNAD+ oxidoreductase (A-specific) | 12-methyl-trans-tridec-2-enoyl-ACP + H+ + NADH → 12-methyl-tridecanoyl-ACP + NAD+ | cytosol | 1.3.1.9 | CFSAN00322_RS42900 | -
14-methyl-trans-pentadec-2-enoyl-ACPNAD+ oxidoreductase (A-specific) | 14-methyl-trans-pentadec-2-enoyl-ACP + H+ + NADH → 14-methyl-pentadecanoyl-ACP + NAD+ | cytosol | 1.3.1.9 | CFSAN00322_RS42900 | -
4-methyl-trans-pent-2-enoyl-ACPNAD+ oxidoreductase (A-specific) | 4-methyl-trans-pent-2-enoyl-ACP + H+ + NADH → 4-methyl-pentanoyl-ACP + NAD+ | cytosol | 1.3.1.9 | CFSAN00322_RS42900 | -
6-methyl-trans-hept-2-enoyl-ACPNAD+ oxidoreductase (A-specific) | 6-methyl-trans-hept-2-enoyl-ACP + H+ + NADH → 6-methyl-heptanoyl-ACP + NAD+ | cytosol | 1.3.1.9 | CFSAN00322_RS42900 | -
8-methyl-trans-non-2-enoyl-ACPNAD+ oxidoreductase (A-specific) | 8-methyl-trans-non-2-enoyl-ACP + H+ + NADH → 8-methyl-nonanoyl-ACP + NAD+ | cytosol | 1.3.1.9 | CFSAN00322_RS42900 | -
3-hydroxyacyl-CoA dehydratase (3-hydroxyisobutyryl-CoA) | 2-Methylprop-2-enoyl-CoA + H2O → (S)-3-Hydroxyisobutyryl-CoA | cytosol | 4.2.1.17 | CFSAN00322_RS24435 or CFSAN00322_RS25170 | -
2-Methylprop-2-enoyl-CoA (2-Methylbut-2-enoyl-CoA) | 2-methylcrotonoyl-CoA(4-) + H2O ⇌ (2S,3S)-3-hydroxy-2-methylbutanoyl-CoA(4-) | cytosol | 4.2.1.17 | CFSAN00322_RS25170 or CFSAN00322_RS24435 | -
3-hydroxyacyl-CoA dehydrogenase (2-Methylacetoacetyl-CoA) | (2S,3S)-3-hydroxy-2-methylbutanoyl-CoA(4-) + NAD+ ⇌ 2-methylacetoacetyl-CoA(4-) + H+ + NADH | cytosol | 1.1.1.35 | unknown gene and (CFSAN00322_RS25170 or CFSAN00322_RS24435) | -
Fatty-Acid- Coenzyme A Ligase (Tetradecanoate) | ATP + CoA + tetradecanoate (n-C14:0) → AMP + Diphosphate + Tetradecanoyl-CoA (n-C14:0CoA) | cytosol | 6.2.1.3 | CFSAN00322_RS34220 | -
C160 Fatty Acid Activation | ATP + CoA + Hexadecanoate (n-C16:0) → AMP + Palmitoyl-CoA (n-C16:0CoA) + Diphosphate | cytosol | 6.2.1.3 | CFSAN00322_RS34220 | -
Fatty-Acid- Coenzyme A Ligase (Hexadecenoate) | ATP + CoA + Hexadecenoate (n-C16:1) ⇌ AMP + Hexadecenoyl-CoA (n-C16:1CoA) + Diphosphate | cytosol | - | CFSAN00322_RS34220 | -
C180 Fatty Acid Activation | ATP + CoA + octadecanoate (n-C18:0) → AMP + Diphosphate + Stearoyl-CoA (n-C18:0CoA) | cytosol | 6.2.1.3 | CFSAN00322_RS34220 | -
C181 Fatty Acid Activation | ATP + CoA + octadecenoate (n-C18:1) → AMP + Octadecenoyl-CoA (n-C18:1CoA) + Diphosphate | cytosol | 6.2.1.3 | CFSAN00322_RS34220 | -
fatty-acid--CoA ligase (ANTEISO15) | ATP + CoA + Fatty acid (Anteiso-C15:0) ⇌ fa4coa,Anteiso-C15:0 CoA Anteisopentadecanoyl-CoA + AMP + Diphosphate | cytosol | 6.2.1.3 | CFSAN00322_RS34220 | -
fatty-acid--CoA ligase (ANTEISO17) | ATP + CoA + Fatty acid (Anteiso-C17:0) ⇌ fa12coa,Anteiso-C17:0 CoA Anteisoheptadecanoyl-CoA + AMP + Diphosphate | cytosol | 6.2.1.3 | CFSAN00322_RS34220 | -
fatty-acid--CoA ligase (ISO14) | ATP + CoA + Fatty acid (Iso-C14:0) ⇌ AMP + fa1coa,Iso-C14:0 CoA Isotetradecanoyl-CoA + Diphosphate | cytosol | 6.2.1.3 | CFSAN00322_RS34220 | -
fatty-acid--CoA ligase (ISO15) | ATP + CoA + Fatty acid (Iso-C15:0) ⇌ AMP + fa3coa,Iso-C15:0 CoA Isopentadecanoyl-CoA + Diphosphate | cytosol | 6.2.1.3 | CFSAN00322_RS34220 | -
fatty-acid--CoA ligase (ISO16) | ATP + CoA + Fatty acid (iso-C16:0) ⇌ AMP + fa6coa,Iso-C16:0 CoA Isohexadecanoyl-CoA + Diphosphate | cytosol | 6.2.1.3 | CFSAN00322_RS34220 | -
fatty-acid--CoA ligase (ISO17) | ATP + CoA + Fatty acid (Iso-C17:0) ⇌ AMP + fa11coa, Iso-C17:0 CoA Isoheptadecanoyl-CoA + Diphosphate | cytosol | 6.2.1.3 | CFSAN00322_RS34220 | -
3-hydroxyacyl-CoA dehydrogenase (acetoacetyl-CoA) | Acetoacetyl-CoA + H+ + NADH ⇌ (S)-3-hydroxybutanoyl-CoA(4-) + NAD+ | cytosol | 1.1.1.35 | (CFSAN00322_RS24435 or CFSAN00322_RS25170) and unknown gene | -
3-hydroxyacyl-CoA dehydratase (3-hydroxybutanoyl-CoA) | (S)-3-hydroxybutanoyl-CoA(4-) ⇌ crotonoyl-CoA(4-) + H2O | cytosol | 4.2.1.17 | CFSAN00322_RS24435 or CFSAN00322_RS25170 | -
3-hydroxyacyl-CoA dehydrogenase (3-oxohexanoyl-CoA) | 3-Oxohexanoyl-CoA + H+ + NADH ⇌ (S)-3-Hydroxyhexanoyl-CoA + NAD+ | cytosol | 1.1.1.35 | unknown gene and (CFSAN00322_RS24435 or CFSAN00322_RS25170) | -
3-hydroxyacyl-CoA dehydrogenase (3-oxooctanoyl-CoA) | 3-Oxooctanoyl-CoA + H+ + NADH ⇌ (S)-3-Hydroxyoctanoyl-CoA + NAD+ | cytosol | 1.1.1.35 | (CFSAN00322_RS25170 or CFSAN00322_RS24435) and unknown gene | -
3-hydroxyacyl-CoA dehydratase (3-hydroxyoctanoyl-CoA) | (S)-3-Hydroxyoctanoyl-CoA ⇌ H2O + trans-Oct-2-enoyl-CoA | cytosol | 4.2.1.17 | CFSAN00322_RS24435 or CFSAN00322_RS25170 | -
3-hydroxyacyl-CoA dehydrogenase (3-oxodecanoyl-CoA) | 3-Oxodecanoyl-CoA + H+ + NADH ⇌ (S)-3-Hydroxydecanoyl-CoA + NAD+ | cytosol | 1.1.1.35 | unknown gene and (CFSAN00322_RS24435 or CFSAN00322_RS25170) | -
3-hydroxyacyl-CoA dehydratase (3-hydroxydecanoyl-CoA) | (S)-3-Hydroxydecanoyl-CoA ⇌ trans-Dec-2-enoyl-CoA + H2O | cytosol | 4.2.1.17 | CFSAN00322_RS25170 or CFSAN00322_RS24435 | -
3-hydroxyacyl-CoA dehydrogenase (3-oxododecanoyl-CoA) | 3-Oxododecanoyl-CoA + H+ + NADH ⇌ (S)-3-Hydroxydodecanoyl-CoA + NAD+ | cytosol | 1.1.1.35 | unknown gene and (CFSAN00322_RS25170 or CFSAN00322_RS24435) | -
3-hydroxyacyl-CoA dehydratase (3-hydroxydodecanoyl-CoA) | (S)-3-Hydroxydodecanoyl-CoA ⇌ trans-Dodec-2-enoyl-CoA + H2O | cytosol | 4.2.1.17 | CFSAN00322_RS25170 or CFSAN00322_RS24435 | -
3-hydroxyacyl-CoA dehydrogenase (3-oxotetradecanoyl-CoA) | 3-Oxotetradecanoyl-CoA + H+ + NADH ⇌ (S)-3-Hydroxytetradecanoyl-CoA + NAD+ | cytosol | 1.1.1.35 | (CFSAN00322_RS24435 or CFSAN00322_RS25170) and unknown gene | -
3-hydroxyacyl-CoA dehydratase (3-hydroxytetradecanoyl-CoA) | (S)-3-Hydroxytetradecanoyl-CoA ⇌ H2O + trans-Tetradec-2-enoyl-CoA | cytosol | 4.2.1.17 | CFSAN00322_RS25170 or CFSAN00322_RS24435 | -
3-hydroxyacyl-CoA dehydrogenase (3-oxohexadecanoyl-CoA) | 3-oxopalmitoyl-CoA(4-) + H+ + NADH ⇌ (S)-3-Hydroxyhexadecanoyl-CoA + NAD+ | cytosol | 1.1.1.35 | (CFSAN00322_RS25170 or CFSAN00322_RS24435) and unknown gene | -
3-hydroxyacyl-CoA dehydratase (3-hydroxyhexadecanoyl-CoA) | (S)-3-Hydroxyhexadecanoyl-CoA ⇌ H2O + trans-Hexadec-2-enoyl-CoA | cytosol | 4.2.1.17 | CFSAN00322_RS24435 or CFSAN00322_RS25170 | -
3-hydroxyadipyl-CoA dehydrogenase (NADH) | (3S)-3-Hydroxyadipyl-CoA + NAD+ → H+ + NADH + 3-Oxoadipyl-CoA | cytosol | 1.1.1.35 | (CFSAN00322_RS24435 or CFSAN00322_RS25170) and unknown gene | -

Subsystem: Fatty acid synthesis